NAD/NADP-NADH/NADPH cytosolic interconversion (yeast) in an organism or community that the file does not name
Subsystem of Oscillatoria-nigro-viridis (paromita98/RECONSTRUCTION-OF-GENOME-SCALE-METABOLIC-MODEL), a genome-scale metabolic model of an organism or community that the file does not name. It holds 19 reactions and 5 genes.

reaction | equation | compartment | EC | gene rule | PMID
ATP:NAD+ 2'-phosphotransferase | ATP + NAD → H+ + ADP + NADP | cytosol | 2.7.1.23 | NC_019729_1_443612_442704 or NC_019729_1_498710_499624 | -
ATP:NADH 2'-phosphotransferase | ATP + NADH → H+ + ADP + NADPH | cytosol | 2.7.1.86, 2.7.1.96 | - | -
Isocitrate:NADP+ oxidoreductase (decarboxylating) | NADP + Isocitrate → CO2 + 2-Oxoglutarate + NADPH | cytosol | 1.1.1.42 | NC_019729_1_5228460_5229875 | -
Acetaldehyde:NADP+ oxidoreductase | H2O + NADP + Acetaldehyde → 2 H+ + NADPH + Acetate | cytosol | 1.2.1.4 | NC_019729_1_3263747_3262245 | -
D-glucose-6-phosphate:NADP+ 1-oxidoreductase | NADP + D-glucose-6-phosphate ⇌ H+ + NADPH + 6-phospho-D-glucono-1-5-lactone | cytosol | 1.1.1.49 | NC_019729_1_3288235_3289719 | -
beta-D-Glucose-6-phosphate:NADP+ 1-oxoreductase | NADP + beta-D-Glucose 6-phosphate ⇌ H+ + NADPH + 6-phospho-D-glucono-1-5-lactone | cytosol | 1.1.1.49 | NC_019729_1_3288235_3289719 | -
D-glucose-6-phosphate:NADP+ 1-oxidoreductase | NADP + 6-O-phosphonato-alpha-D-glucopyranose ⇌ H+ + NADPH + 6-phospho-D-glucono-1-5-lactone | cytosol | 1.1.1.49 | NC_019729_1_3288235_3289719 | -
Isocitrate:NADP+ oxidoreductase (decarboxylating) | NADP + Isocitrate ⇌ H+ + NADPH + Oxalosuccinate | cytosol | 1.1.1.42 | NC_019729_1_5228460_5229875 | -
oxalosuccinate carboxy-lyase (2-oxoglutarate-forming) | H+ + Oxalosuccinate → CO2 + 2-Oxoglutarate | cytosol | 1.1.1.42 | NC_019729_1_5228460_5229875 | -
Isocitrate:NADP+ oxidoreductase | NADP + D-threo-Isocitric acid ⇌ H+ + NADPH + Oxalosuccinate | cytosol | 1.1.1.42 | NC_019729_1_5228460_5229875 | -
Isocitrate:NADP+ oxidoreductase | NADP + D-erythro-Isocitric acid ⇌ H+ + NADPH + Oxalosuccinate | cytosol | 1.1.1.42 | NC_019729_1_5228460_5229875 | -
6-Oxohexanoate:NADP oxidoreductase | H2O + NADP + 6-Oxohexanoate ⇌ 2 H+ + NADPH + Adipate | cytosol | 1.2.1.4 | NC_019729_1_3263747_3262245 | -
NAD kinase (GTP) | NAD + GTP → H+ + NADP + GDP | cytosol | 2.7.1.23 | NC_019729_1_443612_442704 or NC_019729_1_498710_499624 | -
NAD kinase (dATP) | NAD + dATP → H+ + NADP + dADP | cytosol | 2.7.1.23 | NC_019729_1_443612_442704 or NC_019729_1_498710_499624 | -
NAD kinase (dGTP) | NAD + dGTP → H+ + NADP + dGDP | cytosol | 2.7.1.23 | NC_019729_1_443612_442704 or NC_019729_1_498710_499624 | -
NAD kinase (dCTP) | NAD + dCTP → H+ + NADP + dCDP | cytosol | 2.7.1.23 | NC_019729_1_443612_442704 or NC_019729_1_498710_499624 | -
NAD kinase (dTTP) | NAD + TTP → H+ + NADP + dTDP | cytosol | 2.7.1.23 | NC_019729_1_443612_442704 or NC_019729_1_498710_499624 | -
Isocitrate:NADP+ oxidoreductase (decarboxylating) | NADP + D-threo-Isocitric acid → CO2 + 2-Oxoglutarate + NADPH | cytosol | 1.1.1.42 | NC_019729_1_5228460_5229875 | -
Isocitrate:NADP+ oxidoreductase (decarboxylating) | NADP + D-erythro-Isocitric acid → CO2 + 2-Oxoglutarate + NADPH | cytosol | 1.1.1.42 | NC_019729_1_5228460_5229875 | -

Genes: NC_019729_1_443612_442704, NC_019729_1_498710_499624, NC_019729_1_5228460_5229875, NC_019729_1_3263747_3262245, NC_019729_1_3288235_3289719